Path2Models BMID000000141939: Isoquinoline alkaloid biosynthesis
Organism: Actinosynnema mirum (strain ATCC 29888 / DSM 43827 / NBRC 14064 / IMRU 3971)
4 reactions and 7 genes.
The model assigns no subsystems; reactions are grouped by the KEGG pathway of their KEGG reaction, so a group may be only a fragment of its pathway. Arrows are two-way because the pipeline did not curate directions.

reaction | equation | compartment | EC | gene rule | PMID
3,4-Dihydroxy-L-phenylalanine carboxy-lyase | H(+) + L-dopa zwitterion <=> CO(2) + dopamine | intracellular | 4.1.1.25, 4.1.1.28 | Amir_5685 or MetaCyc_GH7R_5747_MONOMER | -
L-tyrosine carboxy-lyase (tyramine-forming) | H(+) + L-tyrosine zwitterion <=> CO(2) + tyramine | intracellular | 4.1.1.25, 4.1.1.28 | Amir_5685 | -
L-tyrosine:2-oxoglutarate aminotransferase | 2-oxoglutarate + L-tyrosine zwitterion <=> 3-(4-hydroxyphenyl)pyruvate + L-glutamate | intracellular | 2.6.1.1, 2.6.1.5, 2.6.1.57, 2.6.1.9 | Amir_2691 or Amir_0146 or Amir_0878 or Amir_4386 or Amir_5721 | -
L-Tyrosine:oxygen oxidoreductase (deaminating) | H(+) + H2O + dioxygen + L-tyrosine zwitterion <=> H(+) + NH4(+) + 3-(4-hydroxyphenyl)pyruvate + hydrogen peroxide | intracellular | 1.4.3.2 | Amir_0146 or Amir_0878 or Amir_2691 or Amir_4386 or Amir_5721 | -